455432.5 (emmamglass/ProbioticsAndWomensHealth): Glutathione metabolism
Organism: Nocardia terpenica
14 reactions and 19 genes.
The model file names no subsystems; reactions are grouped by the subsystem or pathway that their identifiers have in BiGG, VMH, KEGG or MetaCyc, so a group may be only a fragment of its pathway.
The model names genes by KEGG entries, such as ntp:CRH09_24730. These are probably homologs, not this organism's own genes.

reaction | equation | compartment | EC | gene rule | PMID
rxn12049_c: S-adenosylmethioninamine:cadaverine 3-aminopropyltransferase | Cadaverine + S-Adenosylmethioninamine <-> Aminopropylcadaverine + H+ + 5-Methylthioadenosine | cytosol | 2.5.1.16 | ntp:CRH09_24730 | -
rxn11997_c: (5-Glutamyl)-peptide:amino-acid 5-glutamyltransferase | R-S-Glutathione + H2O <-> R-S-Cysteinylglycine + L-Glutamate | cytosol | 2.3.2.2 | ntp:CRH09_22310 or ntp:CRH09_27780 or amd:AMED_0106 | -
rxn33431_c: Glutathione Gamma-Glutamylaminopeptidase | H2O + GSH <-> L-Glutamate + Cys-Gly | cytosol | 2.3.2.2, 3.4.19.13 | ntp:CRH09_22310 or ntp:CRH09_27780 or amd:AMED_0106 | -
rxn27893_c: Gamma-Glutamylcysteine Synthetase | ATP + L-Glutamate + L-Cysteine -> gamma-Glutamylcysteine + ADP + Phosphate + H+ | cytosol | 6.3.2.2 | ntp:CRH09_37580 or ntp:CRH09_21270 or ntp:CRH09_34710 or req:REQ_04660 or pfla:Pflav_054300 | -
rxn01981_c: (5-L-Glutamyl)-L-amino-acid 5-glutamyltransferase (cyclizing) | gamma-Glutamylcysteine -> 5-Oxoproline + L-Cysteine | cytosol | 2.3.2.4 | mvu:Metvu_1295 | -
rxn32991_c: L-cysteinylglycine dipeptidase | Cys-Gly + H2O <-> L-Cysteine + Glycine | cytosol | 3.4.11.1, 3.4.11.2, 3.4.11.23 | spib:G8759_11630 or als:DJ013_14210 or ntp:CRH09_12310 or msd:MYSTI_00649 or ntp:CRH09_09830 | -
rxn31689_c: Cytosol Aminopeptidase | R-S-Cysteinylglycine + H2O <-> R-S-Alanine + Glycine | cytosol | 3.4.11.1, 3.4.11.2, 3.4.11.23 | spib:G8759_11630 or als:DJ013_14210 or ntp:CRH09_12310 or msd:MYSTI_00649 or ntp:CRH09_09830 | -
rxn06472_c: (5-L-Glutamyl)-L-amino-acid 5-glutamyltransferase (cyclizing) | (5-L-Glutamyl)-L-amino acid <-> 5-Oxoproline + L-Amino acid | cytosol | 2.3.2.4 | mvu:Metvu_1295 | -
rxn05952_c: Glutathione:L-Amino-Acid 5-Glutamyltransferase | L-Amino acid + GSH <-> (5-L-Glutamyl)-L-amino acid + Cys-Gly | cytosol | 2.3.2.2 | ntp:CRH09_22310 or ntp:CRH09_27780 or amd:AMED_0106 | -
rxn33806_c: Isocitrate Dehydrogenase (Nadp+) | NADP + Isocitrate -> NADPH + CO2 + 2-Oxoglutarate | cytosol | 1.1.1.42 | ntp:CRH09_06125 | -
rxn32133_c: Glutathione Reductase (Nadph) | Oxidized glutathione + NADPH + H+ <-> 2 GSH + NADP | cytosol | 1.6.4.2, 1.8.1.7 | mzh:Mzhil_1631 | -
rxn33349_c: GLUTATHIONE PEROXIDASE 6 | H2O2 + 2 GSH -> 2 H2O + Oxidized glutathione | cytosol | 1.11.1.9 | ntp:CRH09_02405 | -
rxn01403_c: gamma-L-Glutamyl-L-cysteinyl-glycine:spermidine ligase (ADP-forming) | ATP + GSH + Spermidine -> Glutathionylspermidine + ADP + Phosphate + H+ | cytosol | 6.3.1.8, 6.3.1.9 | hav:AT03_19415 | -
rxn01404_c: gamma-L-Glutamyl-L-cysteinyl-glycine:spermidine amidase | H2O + Glutathionylspermidine <-> GSH + Spermidine | cytosol | 3.5.1.-, 3.5.1.78 | hav:AT03_19415 | -

Genes: spib:G8759_11630, als:DJ013_14210, ntp:CRH09_12310, msd:MYSTI_00649, ntp:CRH09_09830, mzh:Mzhil_1631, ntp:CRH09_24730, ntp:CRH09_22310, ntp:CRH09_27780, amd:AMED_0106, ntp:CRH09_37580, ntp:CRH09_21270, ntp:CRH09_34710, req:REQ_04660, pfla:Pflav_054300, ntp:CRH09_02405, hav:AT03_19415, ntp:CRH09_06125, mvu:Metvu_1295